Glycerophospholipid metabolism in Escherichia coli KTE24 (part 1 of 2)
Subsystem of AGORA2 Escherichia coli KTE24, a genome-scale metabolic model of Escherichia coli KTE24, version 2.01. It holds 205 reactions and 72 genes.

1. 2-Acyl-1-(1-alkenyl)-sn-glycero-3-phosphate hydrolase (AAGPH)
   2-Acyl-1-(1-Alkenyl)-Sn-Glycero-3-Phosphate + H2O <-> 1-Alkenyl-2-acylglycerol + 2 H+ + phosphate  (cytosol)
   Genes: WP_001298457.1

2. CDPcholine:1-alkenyl-2-acylglycerol cholinephosphotransferase (AAGCPT)
   1-Alkenyl-2-acylglycerol + CDPcholine <-> Choline plasmalogen + CMP + H+  (cytosol)
   Genes: WP_016234484.1

3. Acetyl-CoA:1-alkyl-sn-glycero-3-phosphate 2-O-acetyltransferase (AGPAT)
   1-alkyl-sn-glycerol 3-phosphate(1-) + Acetyl-CoA + H+ <-> 2-Acetyl-1-alkyl-sn-glycero-3-phosphate + CoA  (cytosol)
   Genes: WEG_RS16390 or WP_001571523.1

4. 14-methyl-hexa-decanoyl-ACP[acyl-carrier-protein] transferase (AIHPDCOATA), EC 2.3.1.180
   14-methyl-hexa-decanoyl-ACP + CoA <-> acyl carrier protein + fa12coa,Anteiso-C17:0 CoA Anteisoheptadecanoyl-CoA  (cytosol)
   Genes: WEG_RS10410

5. 2-methylbutanoyl-CoA[acyl-carrier-protein] transferase (2MBCOATA), EC 2.3.1.180
   2-methylbutanoyl-CoA(4-) + acyl carrier protein <-> 2-methylbutanoyl-ACP,2-methylbutyryl-ACP + CoA  (cytosol)
   Genes: WEG_RS10410

6. 12-methyl-tetra-decanoyl-ACP[acyl-carrier-protein] transferase (AIPDCOATA), EC 2.3.1.180
   12-methyl-tetra-decanoyl-ACP + CoA <-> acyl carrier protein + fa4coa,Anteiso-C15:0 CoA Anteisopentadecanoyl-CoA  (cytosol)
   Genes: WEG_RS10410

7. 2-methylpropionyl-CoA[acyl-carrier-protein] transferase (IBCOATA), EC 2.3.1.180
   acyl carrier protein + isobutyryl-CoA(4-) <-> 2-methylpropionyl-ACP,isobutyryl-ACP + CoA  (cytosol)
   Genes: WEG_RS10410

8. 14-methyl-pentadecanoyl-ACP[acyl-carrier-protein] transferase (IHDCOATA), EC 2.3.1.180
   14-methyl-pentadecanoyl-ACP + CoA <-> acyl carrier protein + fa6coa,Iso-C16:0 CoA Isohexadecanoyl-CoA  (cytosol)
   Genes: WEG_RS10410

9. 15-methyl-hexa-decanoyl-ACP[acyl-carrier-protein] transferase (IHPDCOATA), EC 2.3.1.180
   15-methyl-hexa-decanoyl-ACP + CoA <-> acyl carrier protein + fa11coa, Iso-C17:0 CoA Isoheptadecanoyl-CoA  (cytosol)
   Genes: WEG_RS10410

10. 13-methyl-tetra-decanoyl-ACP[acyl-carrier-protein] transferase (IPDCOATA), EC 2.3.1.180
   13-methyl-tetra-decanoyl-ACP + CoA <-> acyl carrier protein + fa3coa,Iso-C15:0 CoA Isopentadecanoyl-CoA  (cytosol)
   Genes: WEG_RS10410

11. 12-methyl-tridecanoyl-ACP[acyl-carrier-protein] transferase (ITDCOATA), EC 2.3.1.180
   12-methyl-tridecanoyl-ACP + CoA <-> acyl carrier protein + fa1coa,Iso-C14:0 CoA Isotetradecanoyl-CoA  (cytosol)
   Genes: WEG_RS10410

12. 3-methylbutanoyl-CoA[acyl-carrier-protein] transferase (IVCOATA), EC 2.3.1.180
   acyl carrier protein + Isovaleryl-CoA <-> 3-methylbutanoyl-ACP,isovaleryl-ACP + CoA  (cytosol)
   Genes: WEG_RS10410

13. hexadecanoyl-ACP[acyl-carrier-protein] transferase (PMTCOATA), EC 2.3.1.180
   CoA + Palmitoyl-ACP (n-C16:0ACP) <-> acyl carrier protein + Palmitoyl-CoA (n-C16:0CoA)  (cytosol)
   Genes: WEG_RS10410

14. stearyl-ACP[acyl-carrier-protein] transferase (STCOATA), EC 2.3.1.180
   CoA + Octadecanoyl-ACP (n-C18:0ACP) <-> acyl carrier protein + Stearoyl-CoA (n-C18:0CoA)  (cytosol)
   Genes: WEG_RS10410

15. tetradecanoyl-ACP[acyl-carrier-protein] transferase (TDCOATA), EC 2.3.1.180
   CoA + Myristoyl-ACP (n-C14:0ACP) <-> acyl carrier protein + Tetradecanoyl-CoA (n-C14:0CoA)  (cytosol)
   Genes: WEG_RS10410

16. myristoyl-1-acylglycerol-3-phosphate O-acyltransferase (ACOAAGPAT140), EC 2.3.1.51
   1-tetradecanoyl-sn-glycerol 3-phosphate + Tetradecanoyl-CoA (n-C14:0CoA) -> CoA + 1,2-ditetradecanoyl-sn-glycerol 3-phosphate  (cytosol)
   Genes: WEG_RS04495 or WP_000965712.1

17. CDP-diacylglycerol synthetase (n-C14:0) (DASYN140), EC 2.7.7.41
   CTP + H+ + 1,2-ditetradecanoyl-sn-glycerol 3-phosphate -> CDP-1,2-ditetradecanoylglycerol + Diphosphate  (cytosol)
   Genes: WEG_RS22690 or WEG_RS18045

18. CDP-Diacylglycerol pyrophostatase (n-C14:0) (CDAPPA140), EC 3.6.1.26
   CDP-1,2-ditetradecanoylglycerol + H2O -> CMP + 2 H+ + 1,2-ditetradecanoyl-sn-glycerol 3-phosphate  (cytosol)
   Genes: WP_000708998.1 or WEG_RS22030

19. Phosphatidylglycerol synthase (n-C14:0) (PGSA140), EC 2.7.8.5
   CDP-1,2-ditetradecanoylglycerol + Glycerol 3-phosphate -> CMP + H+ + Phosphatidylglycerophosphate (ditetradecanoyl, n-C14:0)  (cytosol)
   Genes: WP_001160187.1 or WEG_RS15600

20. phosphatidylglycerol phosphate phosphatase (n-C14:0) (PGPP140), EC 3.1.3.27
   H2O + Phosphatidylglycerophosphate (ditetradecanoyl, n-C14:0) -> Phosphatidylglycerol (ditetradecanoyl, n-C14:0) + phosphate  (cytosol)
   Genes: (WP_000154044.1 or WEG_RS11795) or (WEG_RS18625 or WP_001256530.1)

21. myristoyl-cardiolipin synthase (CLPNS140), EC 2.7.8.-
   2 Phosphatidylglycerol (ditetradecanoyl, n-C14:0) <-> cardiolipin (tetratetradecanoyl, n-C14:0) + Glycerol  (cytosol)
   Genes: WEG_RS19425 or WEG_RS13430

22. palmitoyl-cardiolipin synthase (CLPNS160), EC 2.7.8.-
   2 Phosphatidylglycerol (dihexadecanoyl, n-C16:0) <-> cardiolipin (tetrahexadecanoyl, n-C16:0) + Glycerol  (cytosol)
   Genes: WEG_RS13430 or WEG_RS19425

23. stearoyl-cardiolipin synthase (CLPNS180), EC 2.7.8.-
   2 Phosphatidylglycerol (dioctadecanoyl, n-C18:0) <-> cardiolipin (tetraoctadecanoyl, n-C18:0) + Glycerol  (cytosol)
   Genes: WEG_RS13430 or WEG_RS19425

24. anteisopentadecanoyl-cardiolipin synthase (CLPNSAI15), EC 2.7.8.-
   2 Phosphatidylglycerol (12-methyl-tetradecanoyl, anteiso-C15) <-> cardiolipin (12-methyl-tetradecanoyl, anteiso-C15) + Glycerol  (cytosol)
   Genes: WEG_RS19425 or WEG_RS13430

25. anteisoheptadecanoyl-cardiolipin synthase (CLPNSAI17), EC 2.7.8.-
   2 Phosphatidylglycerol (14-methyl-hexadecanoyl, anteiso-C17) <-> cardiolipin (14-methyl-hexadecanoyl, anteiso-C17) + Glycerol  (cytosol)
   Genes: WEG_RS19425 or WEG_RS13430

26. isotetradecanoyl-cardiolipin synthase (CLPNSI14), EC 2.7.8.-
   2 Phosphatidylglycerol (12-methyltridecanoyl, iso-C14) <-> cardiolipin (12-methyl-tridecanoyl, iso-C14) + Glycerol  (cytosol)
   Genes: WEG_RS13430 or WEG_RS19425

27. isopentadecanoyl-cardiolipin synthase (CLPNSI15), EC 2.7.8.-
   2 Phosphatidylglycerol (13-methyltetradecanoyl, iso-C15) <-> cardiolipin (13-methyl-tetradecanoyl, iso-C15) + Glycerol  (cytosol)
   Genes: WEG_RS13430 or WEG_RS19425

28. isohexadecanoyl-cardiolipin synthase (CLPNSI16), EC 2.7.8.-
   2 Phosphatidylglycerol (14-methylpentadecanoyl, iso-C16) <-> cardiolipin (14-methyl-pentadecanoyl, iso-C16) + Glycerol  (cytosol)
   Genes: WEG_RS13430 or WEG_RS19425

29. isoheptadecanoyl-cardiolipin synthase (CLPNSI17), EC 2.7.8.-
   2 Phosphatidylglycerol (15-methyl-hexadecanoyl, iso-C17) <-> cardiolipin (15-methyl-hexadecanoyl, iso-C17) + Glycerol  (cytosol)
   Genes: WEG_RS13430 or WEG_RS19425

30. Glycerol dehydrogenase (GLYCDx), EC 1.1.1.6
   Glycerol + NAD+ -> glycerone + H+ + NADH  (cytosol)
   Genes: (WP_000374017.1 or WEG_RS12565 or WEG_RS21880) or (WEG_RS21880 or WEG_RS12565 or WP_000374017.1)

31. Glycerol Kinase (GLYK), EC 2.7.1.30
   ATP + Glycerol -> ADP + Glycerol 3-phosphate + H+  (cytosol)
   Genes: WP_000136788.1 or WEG_RS21990

32. glycerol-3-phosphate acyltransferase (C12:0) (G3PAT120), EC 2.3.1.15
   Dodecanoyl-ACP (n-C12:0ACP) + Glycerol 3-phosphate -> 1-acyl-sn-glycerol 3-phosphate(2-) + acyl carrier protein  (cytosol)
   Genes: (WP_001272796.1 or WEG_RS21295) or (WEG_RS04295 and WEG_RS10400)

33. 1-tetradecanoyl-sn-glycerol 3-phosphate O-acyltransferase (n-C12:0) (AGPAT120), EC 2.3.1.51
   1-acyl-sn-glycerol 3-phosphate(2-) + Dodecanoyl-ACP (n-C12:0ACP) -> acyl carrier protein + 1,2-didodecanoyl-sn-glycerol 3-phosphate  (cytosol)
   Genes: WEG_RS04495 or WP_000965712.1

34. CDP-diacylglycerol synthetase (n-C12:0) (DASYN120), EC 2.7.7.41
   CTP + H+ + 1,2-didodecanoyl-sn-glycerol 3-phosphate -> CDP-1,2-didodecanoylglycerol + Diphosphate  (cytosol)
   Genes: WEG_RS18045 or WEG_RS22690

35. CDP-Diacylglycerol pyrophostatase (n-C12:0) (CDAPPA120), EC 3.6.1.26
   CDP-1,2-didodecanoylglycerol + H2O -> CMP + 2 H+ + 1,2-didodecanoyl-sn-glycerol 3-phosphate  (cytosol)
   Genes: WEG_RS22030 or WP_000708998.1

36. Phosphatidylglycerol synthase (n-C12:0) (PGSA120), EC 2.7.8.5
   CDP-1,2-didodecanoylglycerol + Glycerol 3-phosphate -> CMP + H+ + Phosphatidylglycerophosphate (didodecanoyl, n-C12:0)  (cytosol)
   Genes: WP_001160187.1 or WEG_RS15600

37. phosphatidylglycerol phosphate phosphatase (n-C14:0) (PGPP120), EC 3.1.3.27
   H2O + Phosphatidylglycerophosphate (didodecanoyl, n-C12:0) -> Phosphatidylglycerol (didodecanoyl, n-C12:0) + phosphate  (cytosol)
   Genes: (WP_000154044.1 or WEG_RS11795) or (WP_001256530.1 or WEG_RS18625)

38. Phosphatidylserine syntase (n-C12:0) (PSSA120), EC 2.7.8.8
   CDP-1,2-didodecanoylglycerol + L-serine -> CMP + H+ + phosphatidylserine (didodecanoyl, n-C12:0)  (cytosol)
   Genes: WEG_RS06980

39. Phosphatidylserine decarboxylase (n-C12:0) (PSD120), EC 4.1.1.65
   H+ + phosphatidylserine (didodecanoyl, n-C12:0) -> CO2 + phosphatidylethanolamine (didodecanoyl, n-C12:0)  (cytosol)
   Genes: WP_000934926.1 or WEG_RS20535

40. Lysophospholipase L1 (2-acylglycerophosphotidate, n-C12:0) (LPLIPAL1A120), EC 3.1.1.5
   1-acyl-sn-glycerol 3-phosphate(2-) + H2O -> laurate + Glycerol 3-phosphate + H+  (cytosol)
   Genes: WEG_RS00190 or WP_000487654.1

41. glycerol-3-phosphate acyltransferase (C14:0) (G3PAT140), EC 2.3.1.15
   Glycerol 3-phosphate + Myristoyl-ACP (n-C14:0ACP) -> 1-tetradecanoyl-sn-glycerol 3-phosphate + acyl carrier protein  (cytosol)
   Genes: (WP_001272796.1 or WEG_RS21295) or (WEG_RS04295 and WEG_RS10400)

42. 1-tetradecanoyl-sn-glycerol 3-phosphate O-acyltransferase (n-C14:0) (AGPAT140), EC 2.3.1.51
   1-tetradecanoyl-sn-glycerol 3-phosphate + Myristoyl-ACP (n-C14:0ACP) -> acyl carrier protein + 1,2-ditetradecanoyl-sn-glycerol 3-phosphate  (cytosol)
   Genes: WEG_RS04495 or WP_000965712.1

43. Lysophospholipase L1 (2-acylglycerophosphotidate, n-C14:0) (LPLIPAL1A140), EC 3.1.1.5
   1-tetradecanoyl-sn-glycerol 3-phosphate + H2O -> Glycerol 3-phosphate + H+ + tetradecanoate (n-C14:0)  (cytosol)
   Genes: WEG_RS00190 or WP_000487654.1

44. glycerol-3-phosphate acyltransferase (C14:1) (G3PAT141), EC 2.3.1.15
   Glycerol 3-phosphate + cis-tetradec-7-enoyl-[acyl-carrier protein] (n-C14:1) -> 1-tetradec-7-enoyl-sn-glycerol 3-phosphate + acyl carrier protein  (cytosol)
   Genes: (WEG_RS21295 or WP_001272796.1) or (WEG_RS04295 and WEG_RS10400)

45. 1-tetradec-7-enoyl-sn-glycerol 3-phosphate O-acyltransferase (n-C14:1) (AGPAT141), EC 2.3.1.51
   1-tetradec-7-enoyl-sn-glycerol 3-phosphate + cis-tetradec-7-enoyl-[acyl-carrier protein] (n-C14:1) -> acyl carrier protein + 1,2-ditetradec-7-enoyl-sn-glycerol 3-phosphate  (cytosol)
   Genes: WP_000965712.1 or WEG_RS04495

46. CDP-diacylglycerol synthetase (n-C14:1) (DASYN141), EC 2.7.7.41
   CTP + H+ + 1,2-ditetradec-7-enoyl-sn-glycerol 3-phosphate -> CDP-1,2-ditetradec-7-enoylglycerol + Diphosphate  (cytosol)
   Genes: WEG_RS18045 or WEG_RS22690

47. CDP-Diacylglycerol pyrophostatase (n-C14:1) (CDAPPA141), EC 3.6.1.26
   CDP-1,2-ditetradec-7-enoylglycerol + H2O -> CMP + 2 H+ + 1,2-ditetradec-7-enoyl-sn-glycerol 3-phosphate  (cytosol)
   Genes: WP_000708998.1 or WEG_RS22030

48. Phosphatidylglycerol synthase (n-C14:1) (PGSA141), EC 2.7.8.5
   CDP-1,2-ditetradec-7-enoylglycerol + Glycerol 3-phosphate -> CMP + H+ + Phosphatidylglycerophosphate (ditetradec-7-enoyl, n-C14:1)  (cytosol)
   Genes: WP_001160187.1 or WEG_RS15600

49. phosphatidylglycerol phosphate phosphatase (n-C14:1) (PGPP141), EC 3.1.3.27
   H2O + Phosphatidylglycerophosphate (ditetradec-7-enoyl, n-C14:1) -> Phosphatidylglycerol (ditetradec-7-enoyl, n-C14:1) + phosphate  (cytosol)
   Genes: (WP_000154044.1 or WEG_RS11795) or (WP_001256530.1 or WEG_RS18625)

50. Phosphatidylserine syntase (n-C14:1) (PSSA141), EC 2.7.8.8
   CDP-1,2-ditetradec-7-enoylglycerol + L-serine -> CMP + H+ + phosphatidylserine (ditetradec-7-enoyl, n-C14:1)  (cytosol)
   Genes: WEG_RS06980

51. Phosphatidylserine decarboxylase (n-C14:1) (PSD141), EC 4.1.1.65
   H+ + phosphatidylserine (ditetradec-7-enoyl, n-C14:1) -> CO2 + phosphatidylethanolamine (ditetradec-7-enoyl, n-C14:1)  (cytosol)
   Genes: WP_000934926.1 or WEG_RS20535

52. Lysophospholipase L1 (2-acylglycerophosphotidate, n-C14:1) (LPLIPAL1A141), EC 3.1.1.5
   1-tetradec-7-enoyl-sn-glycerol 3-phosphate + H2O -> Glycerol 3-phosphate + H+ + tetradecenoate (n-C14:1)  (cytosol)
   Genes: WEG_RS00190 or WP_000487654.1

53. glycerol-3-phosphate acyltransferase (C16:0) (G3PAT160), EC 2.3.1.15
   Glycerol 3-phosphate + Palmitoyl-ACP (n-C16:0ACP) -> 1-hexadecanoyl-sn-glycerol 3-phosphate + acyl carrier protein  (cytosol)
   Genes: (WEG_RS21295 or WP_001272796.1) or (WEG_RS10400 and WEG_RS04295)

54. palmitoyl-1-acylglycerol-3-phosphate O-acyltransferase (ACOAAGPAT160), EC 2.3.1.51
   1-hexadecanoyl-sn-glycerol 3-phosphate + Palmitoyl-CoA (n-C16:0CoA) -> CoA + 1,2-dihexadecanoyl-sn-glycerol 3-phosphate  (cytosol)
   Genes: WEG_RS04495 or WP_000965712.1

55. CDP-diacylglycerol synthetase (n-C16:0) (DASYN160), EC 2.7.7.41
   CTP + H+ + 1,2-dihexadecanoyl-sn-glycerol 3-phosphate -> CDP-1,2-dihexadecanoylglycerol + Diphosphate  (cytosol)
   Genes: WEG_RS22690 or WEG_RS18045

56. CDP-Diacylglycerol pyrophostatase (n-C16:0) (CDAPPA160), EC 3.6.1.26
   CDP-1,2-dihexadecanoylglycerol + H2O -> CMP + 2 H+ + 1,2-dihexadecanoyl-sn-glycerol 3-phosphate  (cytosol)
   Genes: WP_000708998.1 or WEG_RS22030

57. Phosphatidylglycerol synthase (n-C16:0) (PGSA160), EC 2.7.8.5
   CDP-1,2-dihexadecanoylglycerol + Glycerol 3-phosphate -> CMP + H+ + Phosphatidylglycerophosphate (dihexadecanoyl, n-C16:0)  (cytosol)
   Genes: WEG_RS15600 or WP_001160187.1

58. phosphatidylglycerol phosphate phosphatase (n-C16:0) (PGPP160), EC 3.1.3.27
   H2O + Phosphatidylglycerophosphate (dihexadecanoyl, n-C16:0) -> Phosphatidylglycerol (dihexadecanoyl, n-C16:0) + phosphate  (cytosol)
   Genes: (WP_000154044.1 or WEG_RS11795) or (WP_001256530.1 or WEG_RS18625)

59. Phosphatidylserine syntase (n-C16:0) (PSSA160), EC 2.7.8.8
   CDP-1,2-dihexadecanoylglycerol + L-serine -> CMP + H+ + phosphatidylserine (dihexadecanoyl, n-C16:0)  (cytosol)
   Genes: WEG_RS06980

60. Phosphatidylserine decarboxylase (n-C16:0) (PSD160), EC 4.1.1.65
   H+ + phosphatidylserine (dihexadecanoyl, n-C16:0) -> CO2 + phosphatidylethanolamine (dihexadecanoyl, n-C16:0)  (cytosol)
   Genes: WEG_RS20535 or WP_000934926.1

61. 1-hexadecanoyl-sn-glycerol 3-phosphate O-acyltransferase (n-C16:0) (AGPAT160), EC 2.3.1.51
   1-hexadecanoyl-sn-glycerol 3-phosphate + Palmitoyl-ACP (n-C16:0ACP) -> acyl carrier protein + 1,2-dihexadecanoyl-sn-glycerol 3-phosphate  (cytosol)
   Genes: WEG_RS04495 or WP_000965712.1

62. Lysophospholipase L1 (2-acylglycerophosphotidate, n-C16:0) (LPLIPAL1A160), EC 3.1.1.5
   1-hexadecanoyl-sn-glycerol 3-phosphate + H2O -> Glycerol 3-phosphate + H+ + Hexadecanoate (n-C16:0)  (cytosol)
   Genes: WP_000487654.1 or WEG_RS00190

63. glycerol-3-phosphate acyltransferase (C16:1) (G3PAT161), EC 2.3.1.15
   Glycerol 3-phosphate + cis-hexadec-9-enoyl-[acyl-carrier protein] (n-C16:1) -> 1-hexadec-9-enoyl-sn-glycerol 3-phosphate + acyl carrier protein  (cytosol)
   Genes: (WP_001272796.1 or WEG_RS21295) or (WEG_RS04295 and WEG_RS10400)

64. 1-hexadec-7-enoyl-sn-glycerol 3-phosphate O-acyltransferase (n-C16:1) (AGPAT161), EC 2.3.1.51
   1-hexadec-9-enoyl-sn-glycerol 3-phosphate + cis-hexadec-9-enoyl-[acyl-carrier protein] (n-C16:1) -> acyl carrier protein + 1,2-dihexadec-9-enoyl-sn-glycerol 3-phosphate  (cytosol)
   Genes: WP_000965712.1 or WEG_RS04495

65. CDP-diacylglycerol synthetase (n-C16:1) (DASYN161), EC 2.7.7.41
   CTP + H+ + 1,2-dihexadec-9-enoyl-sn-glycerol 3-phosphate -> CDP-1,2-dihexadec-9-enoylglycerol + Diphosphate  (cytosol)
   Genes: WEG_RS22690 or WEG_RS18045

66. CDP-Diacylglycerol pyrophostatase (n-C16:1) (CDAPPA161), EC 3.6.1.26
   CDP-1,2-dihexadec-9-enoylglycerol + H2O -> CMP + 2 H+ + 1,2-dihexadec-9-enoyl-sn-glycerol 3-phosphate  (cytosol)
   Genes: WP_000708998.1 or WEG_RS22030

67. Phosphatidylglycerol synthase (n-C16:1) (PGSA161), EC 2.7.8.5
   CDP-1,2-dihexadec-9-enoylglycerol + Glycerol 3-phosphate -> CMP + H+ + Phosphatidylglycerophosphate (dihexadec-9-enoyl, n-C16:1)  (cytosol)
   Genes: WP_001160187.1 or WEG_RS15600

68. phosphatidylglycerol phosphate phosphatase (n-C16:1) (PGPP161), EC 3.1.3.27
   H2O + Phosphatidylglycerophosphate (dihexadec-9-enoyl, n-C16:1) -> Phosphatidylglycerol (dihexadec-9-enoyl, n-C16:1) + phosphate  (cytosol)
   Genes: (WP_000154044.1 or WEG_RS11795) or (WEG_RS18625 or WP_001256530.1)

69. Phosphatidylserine syntase (n-C16:1) (PSSA161), EC 2.7.8.8
   CDP-1,2-dihexadec-9-enoylglycerol + L-serine -> CMP + H+ + phosphatidylserine (dihexadec-9-enoyl, n-C16:1)  (cytosol)
   Genes: WEG_RS06980

70. Phosphatidylserine decarboxylase (n-C16:1) (PSD161), EC 4.1.1.65
   H+ + phosphatidylserine (dihexadec-9-enoyl, n-C16:1) -> CO2 + phosphatidylethanolamine (dihexadec-9enoyl, n-C16:1)  (cytosol)
   Genes: WP_000934926.1 or WEG_RS20535

71. Lysophospholipase L1 (2-acylglycerophosphotidate, n-C16:1) (LPLIPAL1A161), EC 3.1.1.5
   1-hexadec-9-enoyl-sn-glycerol 3-phosphate + H2O -> Glycerol 3-phosphate + H+ + Hexadecenoate (n-C16:1)  (cytosol)
   Genes: WP_000487654.1 or WEG_RS00190

72. glycerol-3-phosphate acyltransferase (C18:0) (G3PAT180), EC 2.3.1.15
   Glycerol 3-phosphate + Octadecanoyl-ACP (n-C18:0ACP) -> 1-octadecanoyl-sn-glycerol 3-phosphate + acyl carrier protein  (cytosol)
   Genes: (WEG_RS21295 or WP_001272796.1) or (WEG_RS04295 and WEG_RS10400)

73. stearoyl-1-acylglycerol-3-phosphate O-acyltransferase (ACOAAGPAT180), EC 2.3.1.51
   1-octadecanoyl-sn-glycerol 3-phosphate + Stearoyl-CoA (n-C18:0CoA) -> CoA + 1,2-dioctadecanoyl-sn-glycerol 3-phosphate  (cytosol)
   Genes: WEG_RS04495 or WP_000965712.1

74. CDP-diacylglycerol synthetase (n-C18:0) (DASYN180), EC 2.7.7.41
   CTP + H+ + 1,2-dioctadecanoyl-sn-glycerol 3-phosphate -> CDP-1,2-dioctadecanoylglycerol + Diphosphate  (cytosol)
   Genes: WEG_RS22690 or WEG_RS18045

75. CDP-Diacylglycerol pyrophostatase (n-C18:0) (CDAPPA180), EC 3.6.1.26
   CDP-1,2-dioctadecanoylglycerol + H2O -> CMP + 2 H+ + 1,2-dioctadecanoyl-sn-glycerol 3-phosphate  (cytosol)
   Genes: WEG_RS22030 or WP_000708998.1

76. Phosphatidylglycerol synthase (n-C18:0) (PGSA180), EC 2.7.8.5
   CDP-1,2-dioctadecanoylglycerol + Glycerol 3-phosphate -> CMP + H+ + Phosphatidylglycerophosphate (dioctadecanoyl, n-C18:0)  (cytosol)
   Genes: WEG_RS15600 or WP_001160187.1

77. phosphatidylglycerol phosphate phosphatase (n-C18:0) (PGPP180), EC 3.1.3.27
   H2O + Phosphatidylglycerophosphate (dioctadecanoyl, n-C18:0) -> Phosphatidylglycerol (dioctadecanoyl, n-C18:0) + phosphate  (cytosol)
   Genes: (WP_000154044.1 or WEG_RS11795) or (WP_001256530.1 or WEG_RS18625)

78. Phosphatidylserine syntase (n-C18:0) (PSSA180), EC 2.7.8.8
   CDP-1,2-dioctadecanoylglycerol + L-serine -> CMP + H+ + phosphatidylserine (dioctadecanoyl, n-C18:0)  (cytosol)
   Genes: WEG_RS06980

79. Phosphatidylserine decarboxylase (n-C18:0) (PSD180), EC 4.1.1.65
   H+ + phosphatidylserine (dioctadecanoyl, n-C18:0) -> CO2 + phosphatidylethanolamine (dioctadecanoyl, n-C18:0)  (cytosol)
   Genes: WEG_RS20535 or WP_000934926.1

80. 1-octadecanoyl-sn-glycerol 3-phosphate O-acyltransferase (n-C18:0) (AGPAT180), EC 2.3.1.51
   1-octadecanoyl-sn-glycerol 3-phosphate + Octadecanoyl-ACP (n-C18:0ACP) -> acyl carrier protein + 1,2-dioctadecanoyl-sn-glycerol 3-phosphate  (cytosol)
   Genes: WEG_RS04495 or WP_000965712.1

81. Lysophospholipase L1 (2-acylglycerophosphotidate, n-C18:0) (LPLIPAL1A180), EC 3.1.1.5
   1-octadecanoyl-sn-glycerol 3-phosphate + H2O -> Glycerol 3-phosphate + H+ + octadecanoate (n-C18:0)  (cytosol)
   Genes: WP_000487654.1 or WEG_RS00190

82. glycerol-3-phosphate acyltransferase (C18:1) (G3PAT181), EC 2.3.1.15
   Glycerol 3-phosphate + cis-octadec-11-enoyl-[acyl-carrier protein] (n-C18:1) -> 1-octadec-11-enoyl-sn-glycerol 3-phosphate + acyl carrier protein  (cytosol)
   Genes: (WP_001272796.1 or WEG_RS21295) or (WEG_RS10400 and WEG_RS04295)

83. 1-octadec-7-enoyl-sn-glycerol 3-phosphate O-acyltransferase (n-C18:1) (AGPAT181), EC 2.3.1.51
   1-octadec-11-enoyl-sn-glycerol 3-phosphate + cis-octadec-11-enoyl-[acyl-carrier protein] (n-C18:1) -> acyl carrier protein + 1,2-dioctadec-11-enoyl-sn-glycerol 3-phosphate  (cytosol)
   Genes: WP_000965712.1 or WEG_RS04495

84. CDP-diacylglycerol synthetase (n-C18:1) (DASYN181), EC 2.7.7.41
   CTP + H+ + 1,2-dioctadec-11-enoyl-sn-glycerol 3-phosphate -> CDP-1,2-dioctadec-11-enoylglycerol + Diphosphate  (cytosol)
   Genes: WEG_RS18045 or WEG_RS22690

85. CDP-Diacylglycerol pyrophostatase (n-C18:1) (CDAPPA181), EC 3.6.1.26
   CDP-1,2-dioctadec-11-enoylglycerol + H2O -> CMP + 2 H+ + 1,2-dioctadec-11-enoyl-sn-glycerol 3-phosphate  (cytosol)
   Genes: WP_000708998.1 or WEG_RS22030

86. Phosphatidylglycerol synthase (n-C18:1) (PGSA181), EC 2.7.8.5
   CDP-1,2-dioctadec-11-enoylglycerol + Glycerol 3-phosphate -> CMP + H+ + Phosphatidylglycerophosphate (dioctadec-11-enoyl, n-C18:1)  (cytosol)
   Genes: WP_001160187.1 or WEG_RS15600

87. phosphatidylglycerol phosphate phosphatase (n-C18:1) (PGPP181), EC 3.1.3.27
   H2O + Phosphatidylglycerophosphate (dioctadec-11-enoyl, n-C18:1) -> Phosphatidylglycerol (dioctadec-11-enoyl, n-C18:1) + phosphate  (cytosol)
   Genes: (WEG_RS11795 or WP_000154044.1) or (WEG_RS18625 or WP_001256530.1)

88. Phosphatidylserine syntase (n-C18:1) (PSSA181), EC 2.7.8.8
   CDP-1,2-dioctadec-11-enoylglycerol + L-serine -> CMP + H+ + phosphatidylserine (dioctadec-11-enoyl, n-C18:1)  (cytosol)
   Genes: WEG_RS06980

89. Phosphatidylserine decarboxylase (n-C18:1) (PSD181), EC 4.1.1.65
   H+ + phosphatidylserine (dioctadec-11-enoyl, n-C18:1) -> CO2 + phosphatidylethanolamine (dioctadec-11-enoyl, n-C18:1)  (cytosol)
   Genes: WP_000934926.1 or WEG_RS20535

90. Lysophospholipase L1 (2-acylglycerophosphotidate, n-C18:1) (LPLIPAL1A181), EC 3.1.1.5
   1-octadec-11-enoyl-sn-glycerol 3-phosphate + H2O -> Glycerol 3-phosphate + H+ + octadecenoate (n-C18:1)  (cytosol)
   Genes: WP_000487654.1 or WEG_RS00190

91. anteisopentadecanoyl-glycerol-3-phosphate O-acyltransferase (G3PATAI15), EC 2.3.1.15
   fa4coa,Anteiso-C15:0 CoA Anteisopentadecanoyl-CoA + Glycerol 3-phosphate + H+ -> 1-anteisopentadecanoyl-sn-glycerol 3-phosphate (12-methyl-tetradecanoyl, anteiso-C15) + CoA  (cytosol)
   Genes: (WEG_RS21295 or WP_001272796.1) or (WEG_RS10400 and WEG_RS04295)

92. anteisopentadecanoyl-1-acylglycerol-3-phosphate O-acyltransferase (ACOAAGPATAI15), EC 2.3.1.51
   1-anteisopentadecanoyl-sn-glycerol 3-phosphate (12-methyl-tetradecanoyl, anteiso-C15) + fa4coa,Anteiso-C15:0 CoA Anteisopentadecanoyl-CoA -> CoA + H+ + 1,2-dianteisopentadecanoyl-sn-glycerol 3-phosphate (12-methyl-tetradecanoyl, anteiso-C15)  (cytosol)
   Genes: WEG_RS04495 or WP_000965712.1

93. anteisopentadecanoyl-phosphatidate cytidylyltransferase (DASYNAI15), EC 2.7.7.41
   CTP + H+ + 1,2-dianteisopentadecanoyl-sn-glycerol 3-phosphate (12-methyl-tetradecanoyl, anteiso-C15) -> CDP-1,2-dianteisopentadecanoylglycerol (12-methyl-tetradecanoyl, anteiso-C15) + Diphosphate  (cytosol)
   Genes: WEG_RS18045 or WEG_RS22690

94. anteisopentadecanoyl-CDPdiacylglycerolsn-glycerol-3-phosphate 3-phosphatidyltransferase (PGSAAI15), EC 2.7.8.5
   CDP-1,2-dianteisopentadecanoylglycerol (12-methyl-tetradecanoyl, anteiso-C15) + Glycerol 3-phosphate -> CMP + H+ + Phosphatidylglycerophosphate (12-methyl-tetradecanoyl, anteiso-C15)  (cytosol)
   Genes: WEG_RS15600 or WP_001160187.1

95. anteisopentadecanoyl-Phosphatidylglycerophosphate phosphohydrolase (PGPPAI15), EC 3.1.3.27
   H2O + Phosphatidylglycerophosphate (12-methyl-tetradecanoyl, anteiso-C15) -> Phosphatidylglycerol (12-methyl-tetradecanoyl, anteiso-C15) + phosphate  (cytosol)
   Genes: (WEG_RS11795 or WP_000154044.1) or (WEG_RS18625 or WP_001256530.1)

96. anteisopentadecanoyl-CDPdiacylglycerol-serine O-phosphatidyltransferase (PSSAAI15), EC 2.7.8.8
   CDP-1,2-dianteisopentadecanoylglycerol (12-methyl-tetradecanoyl, anteiso-C15) + L-serine -> CMP + H+ + Phosphatidylserine (12-methyl-tetradecanoyl, anteiso-C15)  (cytosol)
   Genes: WEG_RS06980

97. anteisopentadecanoyl-phosphatidylserine decarboxylase (PSDAI15), EC 4.1.1.65
   H+ + Phosphatidylserine (12-methyl-tetradecanoyl, anteiso-C15) -> CO2 + Phosphatidylethanolamine (12-methyl-tetradecanoyl, anteiso-C15)  (cytosol)
   Genes: WEG_RS20535 or WP_000934926.1

98. anteisoheptadecanoyl-glycerol-3-phosphate O-acyltransferase (G3PATAI17), EC 2.3.1.15
   fa12coa,Anteiso-C17:0 CoA Anteisoheptadecanoyl-CoA + Glycerol 3-phosphate -> 1-anteisoheptadecanoyl-sn-glycerol 3-phosphate (14-methyl-hexadecanoyl, anteiso-C17) + CoA  (cytosol)
   Genes: (WP_001272796.1 or WEG_RS21295) or (WEG_RS04295 and WEG_RS10400)

99. anteisoheptadecanoyl-1-acylglycerol-3-phosphate O-acyltransferase (ACOAAGPATAI17), EC 2.3.1.51
   1-anteisoheptadecanoyl-sn-glycerol 3-phosphate (14-methyl-hexadecanoyl, anteiso-C17) + fa12coa,Anteiso-C17:0 CoA Anteisoheptadecanoyl-CoA -> CoA + 1,2-dianteisoheptadecanoyl-sn-glycerol 3-phosphate (14-methyl-hexadecanoyl, anteiso-C17)  (cytosol)
   Genes: WP_000965712.1 or WEG_RS04495

100. anteisoheptadecanoyl-phosphatidate cytidylyltransferase (DASYNAI17), EC 2.7.7.41
   CTP + H+ + 1,2-dianteisoheptadecanoyl-sn-glycerol 3-phosphate (14-methyl-hexadecanoyl, anteiso-C17) -> CDP-1,2-dianteisoheptadecanoylglycerol (14-methyl-hexadecanoyl, anteiso-C17) + Diphosphate  (cytosol)
   Genes: WEG_RS22690 or WEG_RS18045

101. anteisoheptadecanoyl-CDPdiacylglycerolsn-glycerol-3-phosphate 3-phosphatidyltransferase (PGSAAI17), EC 2.7.8.5
   CDP-1,2-dianteisoheptadecanoylglycerol (14-methyl-hexadecanoyl, anteiso-C17) + Glycerol 3-phosphate -> CMP + H+ + Phosphatidylglycerophosphate (14-methyl-hexadecanoyl, anteiso-C17)  (cytosol)
   Genes: WP_001160187.1 or WEG_RS15600

102. anteisoheptadecanoyl-Phosphatidylglycerophosphate phosphohydrolase (PGPPAI17), EC 3.1.3.27
   H2O + Phosphatidylglycerophosphate (14-methyl-hexadecanoyl, anteiso-C17) -> Phosphatidylglycerol (14-methyl-hexadecanoyl, anteiso-C17) + phosphate  (cytosol)
   Genes: (WEG_RS11795 or WP_000154044.1) or (WEG_RS18625 or WP_001256530.1)

103. anteisoheptadecanoyl-CDPdiacylglycerol-serine O-phosphatidyltransferase (PSSAAI17), EC 2.7.8.8
   CDP-1,2-dianteisoheptadecanoylglycerol (14-methyl-hexadecanoyl, anteiso-C17) + L-serine -> CMP + H+ + Phosphatidylserine (14-methyl-hexadecanoyl, anteiso-C17)  (cytosol)
   Genes: WEG_RS06980

104. anteisoheptadecanoyl-phosphatidylserine decarboxylase (PSDAI17), EC 4.1.1.65
   H+ + Phosphatidylserine (14-methyl-hexadecanoyl, anteiso-C17) -> CO2 + Phosphatidylethanolamine (14-methyl-hexadecanoyl, anteiso-C17)  (cytosol)
   Genes: WEG_RS20535 or WP_000934926.1